L-valine degradation II in an organism or community that the file does not name
Subsystem of filtered-Reactions.tbl (DriesClose/Validation-PaRMMoSaHN), a genome-scale metabolic model of an organism or community that the file does not name. It holds 21 reactions and 8 genes.

1. Ethanol:NAD+ oxidoreductase (rxn00543_c0), EC 1.1.1.1
   NAD + Ethanol ⇌ H+ + NADH + Acetaldehyde  (cytosol)
   Genes: KMAKEL_11665
   KEGG R00754; MetaNetX MNXR95725

2. Glycerol:NAD+ oxidoreductase (rxn00763_c0), EC 1.1.1.1
   NAD + Glycerol ⇌ H+ + NADH + D-Glyceraldehyde  (cytosol)
   Genes: KMAKEL_02950 or KMAKEL_11665 or KMAKEL_13125
   KEGG R01036; MetaNetX MNXR95709

3. L-Leucine:2-oxoglutarate aminotransferase (rxn00806_c0), EC 2.6.1.42
   2-Oxoglutarate + L-Leucine ⇌ L-Glutamate + 4MOP  (cytosol)
   Genes: KMAKEL_03075
   KEGG R01090; MetaNetX MNXR96229

4. L-Valine:2-oxoglutarate aminotransferase (rxn00903_c0), EC 2.6.1.42
   2-Oxoglutarate + L-Valine ⇌ L-Glutamate + 3-Methyl-2-oxobutanoate  (cytosol)
   Genes: KMAKEL_03075
   KEGG R01214; MetaNetX MNXR96230

5. L-Isoleucine:2-oxoglutarate aminotransferase (rxn01575_c0), EC 2.6.1.42
   2-Oxoglutarate + L-Isoleucine ⇌ L-Glutamate + 3MOP  (cytosol)
   Genes: KMAKEL_03075
   KEGG R02199; MetaNetX MNXR96228

6. (3S)-3-Methyl-2-oxopentanoate carboxy-lyase (rxn02748_c0), EC 4.1.1.72
   H+ + 3MOP → CO2 + 2-Methylbutanal  (cytosol)
   KEGG R03894; MetaNetX MNXR94925

7. Retinol:NAD+ oxidoreductase (rxn01530_c0), EC 1.1.1.1
   NAD + Retinol ⇌ H+ + NADH + Retinal  (cytosol)
   Genes: KMAKEL_11665
   KEGG R02124; MetaNetX MNXR103439

8. Propane-1,3-diol:NAD+ 1-oxidoreductase (rxn01710_c0), EC 1.1.1.1
   H+ + NADH + Propanal ⇌ NAD + Optal  (cytosol)
   Genes: KMAKEL_07150 or KMAKEL_11665 or KMAKEL_13690 or KMAKEL_18435 or KMAKEL_18440
   KEGG R02377; MetaNetX MNXR95727

9. Phenylethylalcohol:NAD+ oxidoreductase (rxn01902_c0), EC 1.1.1.1
   NAD + 2-phenylethanol ⇌ H+ + NADH + alpha-Tolualdehyde  (cytosol)
   Genes: KMAKEL_11665
   KEGG R02611; MetaNetX MNXR95722

10. 4-Hydroxyphenylethanol:NAD+ oxidoreductase (rxn02996_c0), EC 1.1.1.1
   NAD + Tyrosol ⇌ H+ + NADH + 4-Hydroxyphenylacetaldehyde  (cytosol)
   Genes: KMAKEL_11665
   KEGG R04304; MetaNetX MNXR108795

11. rxn03282 (rxn03282_c0), EC 1.1.1.1
   NAD + 5beta-Cholestane-3alpha,7alpha,26-triol ⇌ H+ + NADH + 3alpha,7alpha-Dihydroxy-5beta-cholestan-26-al  (cytosol)
   Genes: KMAKEL_11665
   KEGG R04805; MetaNetX MNXR109129

12. 3,4-Dihydroxyphenylethyleneglycol:NAD+ oxidoreductase (rxn03333_c0), EC 1.1.1.1
   NAD + 3,4-Dihydroxyphenylethyleneglycol ⇌ H+ + NADH + 3,4-Dihydroxymandelaldehyde  (cytosol)
   Genes: KMAKEL_11665
   KEGG R04880; MetaNetX MNXR94833

13. 3-Methylbutanol:NAD(P) oxidoreductase (rxn03955_c0), EC 1.1.1.1
   NAD + Isoamyl alcohol ⇌ H+ + NADH + 3-Methylbutanal  (cytosol)
   Genes: KMAKEL_11665
   MetaNetX MNXR95720

14. 1-hydroxymethylnaphthalene:NAD+ oxidoreductase (rxn04726_c0), EC 1.1.1.1
   NAD + 1-Naphthalenemethanol ⇌ H+ + NADH + 1-Naphthaldehyde  (cytosol)
   Genes: KMAKEL_11665
   KEGG R06917; MetaNetX MNXR110642

15. (2-naphthyl)methanol:NAD+ oxidoreductase (rxn04736_c0), EC 1.1.1.1
   NAD + (2-Naphthyl)methanol ⇌ H+ + NADH + 2-Naphthaldehyde  (cytosol)
   Genes: KMAKEL_11665
   KEGG R06927; MetaNetX MNXR110652

16. Trichloroethanol:NAD+ oxidoreductase (rxn04908_c0), EC 1.1.1.1
   H+ + NADH + Chloral hydrate → H2O + NAD + Trichloroethanol  (cytosol)
   Genes: KMAKEL_11665
   KEGG R07105; MetaNetX MNXR110813

17. alcophosphamide:NAD+ oxidoreductase (rxn11809_c0), EC 1.1.1.1
   H+ + NADH + Aldophosphamide ⇌ NAD + Alcophosphamide  (cytosol)
   Genes: KMAKEL_11665
   KEGG R08281; MetaNetX MNXR111836

18. 2-phenyl-1,3-propanediol monocarbamate:NAD+ oxidoreductase (rxn11834_c0), EC 1.1.1.1
   NAD + 2-Phenyl-1,3-propanediol monocarbamate ⇌ H+ + NADH + 3-Carbamoyl-2-phenylpropionaldehyde  (cytosol)
   Genes: KMAKEL_11665
   KEGG R08306; MetaNetX MNXR111858

19. 4-hydroxy-5-phenyltetrahydro-1,3-oxazin-2-one:NAD+ oxidoreductase (rxn11838_c0), EC 1.1.1.1
   NAD + 4-Hydroxy-5-phenyltetrahydro-1,3-oxazin-2-one ⇌ H+ + NADH + 5-Phenyl-1,3-oxazinane-2,4-dione  (cytosol)
   Genes: KMAKEL_11665
   KEGG R08310; MetaNetX MNXR111862

20. trans-3-Chloro-2-propene-1-ol:NAD+ oxidoreductase (rxn14054_c0), EC 1.1.1.1
   NAD + trans-3-Chloro-2-propene-1-ol ⇌ H+ + NADH + 3-Chloroallyl aldehyde  (cytosol)
   Genes: KMAKEL_11665
   KEGG R05233; MetaNetX MNXR109409

21. cis-3-Chloro-2-propene-1-ol:NAD+ oxidoreductase (rxn14089_c0), EC 1.1.1.1
   NAD + cis-3-Chloro-2-propene-1-ol ⇌ H+ + NADH + cis-3-Chloroallyl aldehyde  (cytosol)
   Genes: KMAKEL_11665
   KEGG R05234; MetaNetX MNXR109410